One subsystem of Phenylobacterium-zucineum (paromita98/RECONSTRUCTION-OF-GENOME-SCALE-METABOLIC-MODEL), a genome-scale metabolic model of Phenylobacterium zucineum: 14 reactions and 12 genes.

reaction | equation | compartment | EC | gene rule | PMID
carbonate hydro-lyase (carbon-dioxide-forming) | H+ + H2CO3 <=> CO2 + H2O | cytosol | 4.2.1.1 | NC_011144_1_2007432_2006074 and NC_011144_1_2012427_2011465 and NC_011144_1_2018120_2016936 | -
(S)-malate:NAD+ oxidoreductase (decarboxylating) | NAD + L-Malate => CO2 + Pyruvate + NADH | cytosol | 1.1.1.38 | NC_011144_1_3871495_3870329 | -
ATP:pyruvate,phosphate phosphotransferase | Pyruvate + ATP + Phosphate => 2 H+ + AMP + PPi + Phosphoenolpyruvate | cytosol | 2.7.9.1 | NC_011144_1_1548491_1551094 | -
phosphate:oxaloacetate carboxy-lyase (adding phosphate;phosphoenolpyruvate-forming) | CO2 + H2O + Phosphoenolpyruvate => H+ + Phosphate + Oxaloacetate | cytosol | 4.1.1.31 | NC_011143_1_104221_106860 or NC_011144_1_1323827_1326484 | -
oxaloacetate carboxy-lyase (pyruvate-forming) | H+ + Oxaloacetate => CO2 + Pyruvate | cytosol | 1.1.1.40 | NC_011144_1_3684055_3683492 or NC_011144_1_3871531_3870332 | -
L-Alanine:2-oxoglutarate aminotransferase | 2-Oxoglutarate + L-Alanine <=> Pyruvate + L-Glutamate | cytosol | 2.6.1.2 | - | -
L-Aspartate:2-oxoglutarate aminotransferase | 2-Oxoglutarate + L-Aspartate <=> L-Glutamate + Oxaloacetate | cytosol | 2.6.1.1 | NC_011144_1_2597668_2598834 | -
L-Phenylalanine:2-oxoglutarate aminotransferase | 2-Oxoglutarate + L-Phenylalanine <=> L-Glutamate + Phenylpyruvate | cytosol | 2.6.1.1, 2.6.1.57, 2.6.1.27 | NC_011144_1_1853966_1852809 or NC_011144_1_2597668_2598834 | -
L-Tyrosine:2-oxoglutarate aminotransferase | 2-Oxoglutarate + L-Tyrosine <=> L-Glutamate + p-hydroxyphenylpyruvate | cytosol | 2.6.1.1 | NC_011144_1_1853966_1852809 or NC_011144_1_2597668_2598834 | -
L-Cysteine:2-oxoglutarate aminotransferase | 2-Oxoglutarate + L-Cysteine <=> L-Glutamate + Mercaptopyruvate | cytosol | 2.6.1.1 | NC_011144_1_2597668_2598834 | -
L-Cysteate:2-oxoglutarate aminotransferase | 2-Oxoglutarate + L-Cysteate <=> L-Glutamate + 3-Sulfopyruvate | cytosol | 2.6.1.1 | NC_011144_1_2597668_2598834 | -
3-Sulfino-L-alanine:2-oxoglutarate aminotransferase | 2-Oxoglutarate + 3-Sulfinoalanine <=> L-Glutamate + 3-Sulfinopyruvate | cytosol | 2.6.1.1 | NC_011144_1_2597668_2598834 | -
L-erythro-4-Hydroxyglutamate:2-oxoglutarate aminotransferase | 2-Oxoglutarate + (2S,4R)-2-amino-4-hydroxypentanedioate <=> L-Glutamate + (2R)-2-hydroxy-4-oxopentanedioate | cytosol | 2.6.1.1 | NC_011144_1_2597668_2598834 | -
(S)-malate:NAD+ oxidoreductase | NAD + L-Malate <=> H+ + NADH + Oxaloacetate | cytosol | 1.1.1.37 | NC_011144_1_141459_142436 | -

Genes: NC_011144_1_2007432_2006074, NC_011144_1_2012427_2011465, NC_011144_1_2018120_2016936, NC_011144_1_1548491_1551094, NC_011144_1_3871495_3870329, NC_011144_1_3684055_3683492, NC_011144_1_3871531_3870332, NC_011144_1_141459_142436, NC_011143_1_104221_106860, NC_011144_1_1323827_1326484, NC_011144_1_2597668_2598834, NC_011144_1_1853966_1852809

Subsystem: C4 photosynthetic carbon assimilation cycle, NAD-ME type